SRR9222049.asm1 (Gibbons-Lab/2021_microbiome_course_data): Fatty Acid Metabolism
Organism: an organism or community that the file does not name
16 reactions and 3 genes.
The model file names no subsystems; reactions are grouped by the subsystem or pathway that their identifiers have in BiGG, VMH, KEGG or MetaCyc, so a group may be only a fragment of its pathway.

1. Fatty acid  CoA ligase  tetradecenoate (FACOAL141), EC 6.2.1.3
   ATP + CoA + Tetradecenoate (n-C14:1) -> AMP + Diphosphate + Tetradecenoyl-CoA (n-C14:1CoA)  (cytosol)
   Genes: k141_24_58

2. Fatty acid  CoA ligase  hexanoate (FACOAL60i)
   ATP + CoA + Hexanoate (n-C6:0) -> AMP + Hexanoyl-CoA (n-C6:0CoA) + Diphosphate  (cytosol)
   Genes: k141_24_58

3. PLIPA1E180, EC 3.1.1.32
   H2O + Phosphatidylethanolamine (dioctadecanoyl, n-C18:0) -> 2-Acyl-sn-glycero-3-phosphoethanolamine (n-C18:0) + H+ + Octadecanoate (n-C18:0)  (cytosol)

4. Fatty acid oxidation (octadecanoate) (FAO3)
   ATP + 9 CoA + 8 FAD + 8 H2O + 8 NAD+ + Octadecanoate (n-C18:0) -> 9 Acetyl-CoA + AMP + 8 FADH2 + 8 H+ + 8 NADH + Diphosphate  (cytosol)

5. Fatty acid synthase  n C80   lumped reaction (FAS80_L), EC 2.3.1.85
   Acetyl-CoA + 8 H+ + 3 Malonyl CoA + 6 NADPH -> 3 CO2 + 4 CoA + 2 H2O + 6 NADP+ + Octanoate (n-C8:0)  (cytosol)
   Genes: k141_8_8

6. Fatty acid synthase  n C100 (FAS100), EC 2.3.1.85
   3 H+ + Malonyl CoA + 2 NADPH + Octanoate (n-C8:0) -> CO2 + CoA + Decanoate (n-C10:0) + H2O + 2 NADP+  (cytosol)
   Genes: k141_8_8

7. Fatty acid synthase  n C120 (FAS120), EC 2.3.1.85
   Decanoate (n-C10:0) + 3 H+ + Malonyl CoA + 2 NADPH -> CO2 + CoA + Dodecanoate (n-C12:0) + H2O + 2 NADP+  (cytosol)
   Genes: k141_8_8

8. Fatty acid synthase  n C140 (FAS140), EC 2.3.1.85
   Dodecanoate (n-C12:0) + 3 H+ + Malonyl CoA + 2 NADPH -> CO2 + CoA + H2O + 2 NADP+ + Tetradecanoate (n-C14:0)  (cytosol)
   Genes: k141_8_4 or k141_8_8

9. Fatty acid synthase  n C160 (FAS160), EC 2.3.1.85
   3 H+ + Malonyl CoA + 2 NADPH + Tetradecanoate (n-C14:0) -> CO2 + CoA + H2O + Hexadecanoate (n-C16:0) + 2 NADP+  (cytosol)
   Genes: k141_8_8

10. Fatty acid synthase  n C180 (FAS180), EC 2.3.1.85
   3 H+ + Hexadecanoate (n-C16:0) + Malonyl CoA + 2 NADPH -> CO2 + CoA + H2O + 2 NADP+ + Octadecanoate (n-C18:0)  (cytosol)
   Genes: k141_8_8

11. Fatty acid synthase  n C181 (FAS181)
   4 H+ + Hexadecanoate (n-C16:0) + Malonyl CoA + 3 NADPH + O2 -> CO2 + CoA + 3 H2O + 3 NADP+ + Octadecenoate (n-C18:1)  (cytosol)
   Genes: k141_8_8

12. Fatty acid synthase  n C161 (FAS161)
   4 H+ + Malonyl CoA + 3 NADPH + O2 + Tetradecanoate (n-C14:0) -> CO2 + CoA + 3 H2O + Hexadecenoate (n-C16:1) + 3 NADP+  (cytosol)
   Genes: k141_8_8

13. FAO11
   ATP + 8 CoA + 6 FAD + 7 H2O + Hexadecenoate (n-C16:1) + 7 NAD+ -> 8 Acetyl-CoA + AMP + 6 FADH2 + 7 H+ + 7 NADH + Diphosphate  (cytosol)

14. Long-Chain-Fatty-Acid Coenzyme A Ligase (HMR_0188)
   ATP + CoA + Dodecanoate (n-C12:0) -> AMP + Dodecanoyl-CoA (n-C12:0CoA) + Diphosphate  (cytosol)
   Genes: k141_24_58

15. Fatty acid CoA thioesterase  pentanoate (FACOAE50)
   H2O + Pentanoyl-CoA -> CoA + H+ + Pentanoate  (cytosol)

16. Fatty acid  CoA ligase  pentanoate (FACOAL50i)
   ATP + CoA + Pentanoate -> AMP + Diphosphate + Pentanoyl-CoA  (cytosol)
   Genes: k141_24_58

Genes: k141_24_58, k141_8_8, k141_8_4